D-galactosamine and N-acetyl-D-galactosamine degradation in an organism or community that the file does not name
Subsystem of GCA_000011065.1 (dienerlab/2026_strain_course), a genome-scale metabolic model of an organism or community that the file does not name. It holds 3 reactions and 6 genes.

1. N-Acetyl-D-glucosamine-6-phosphate amidohydrolase (rxn01484_c0), EC 3.5.1.25
   H2O + N-Acetyl-D-glucosamine 6-phosphate -> Acetate + D-Glucosamine phosphate  (cytosol)
   Genes: AE015928_1_3681 or AE015928_1_693 or AE015928_1_694

2. N-Acetyl-D-galactosamine 6-phosphate amidohydrolase (rxn03504_c0), EC 3.5.1.25
   H2O + N-Acetyl-D-galactosamine 6-phosphate <-> Acetate + D-Galactosamine 6-phosphate  (cytosol)
   Genes: AE015928_1_3681 or AE015928_1_693 or AE015928_1_694

3. ATP:D-tagatose-6-phosphate 1-phosphotransferase (rxn02314_c0), EC 2.7.1.11
   ATP + D-Tagatose 6-phosphate -> H+ + ADP + D-Tagatose 1,6-biphosphate  (cytosol)
   Genes: AE015928_1_1135 or AE015928_1_2118 or AE015928_1_3441